A KEGG organism pathway
Organism: Apodemus sylvaticus (European woodmouse) (Eukaryotes > Animals > Mammals > Rodents) (part 7 of 13)
The steps and any description are KEGG's general ones. This genome's genes are matched to them by orthology.

Further reactions
  Cholic acid <=> Choloyl-CoA. ATP + Cholic acid + CoA <=> AMP + Diphosphate + Choloyl-CoA (R02794, EC 6.2.1.7). Catalysed by solute carrier family 27 (fatty acid transporter), member 5: Slc27a5.
  alpha-D-Glucose 6-phosphate <=> D-Glucose 1-phosphate. D-Glucose 1-phosphate <=> alpha-D-Glucose 6-phosphate (R00959, EC 5.4.2.2). Catalysed by phosphoglucomutase: Pgm1; phosphoglucomutase / phosphopentomutase: Pgm2 (127696176).
  L-Glutamate 5-semialdehyde <=> L-Glutamate. L-Glutamate 5-semialdehyde + NADP+ + H2O <=> L-Glutamate + NADPH + H+ (R13148, EC 1.2.1.88). Catalysed by 1-pyrroline-5-carboxylate dehydrogenase: Aldh4a1 (127681539).
  D-Mannose 6-phosphate <=> 3-Deoxy-D-glycero-D-galacto-non-2-ulopyranosonate 9-phosphate. Phosphoenolpyruvate + D-Mannose 6-phosphate + H2O <=> 3-Deoxy-D-glycero-D-galacto-non-2-ulopyranosonate 9-phosphate + Orthophosphate (R11439, EC 2.5.1.132). Catalysed by sialic acid synthase: Nans.
  3-Deoxy-D-glycero-D-galacto-non-2-ulopyranosonate <=> CMP-3-deoxy-D-glycero-D-galacto-non-2-ulopyranosonate. CTP + 3-Deoxy-D-glycero-D-galacto-non-2-ulopyranosonate <=> Diphosphate + CMP-3-deoxy-D-glycero-D-galacto-non-2-ulopyranosonate (R11441, EC 2.7.7.92). Catalysed by N-acylneuraminate/3-deoxy-D-glycero-D-galacto-nononate cytidylyltransferase: Cmas.
  UDP-glucuronate <=> UDP-D-xylose. UDP-glucuronate <=> UDP-D-xylose + CO2 (R01384, EC 4.1.1.35). Catalysed by UDP-glucuronate decarboxylase: Uxs1 (127692680).
  myo-Inositol <=> D-Glucuronate. myo-Inositol + Oxygen <=> D-Glucuronate + H2O (R01184, EC 1.13.99.1). Catalysed by inositol oxygenase: Miox (127667659).
  N-Acetyl-D-glucosamine <=> N-Acetyl-D-glucosamine 6-phosphate. ATP + N-Acetyl-D-glucosamine <=> ADP + N-Acetyl-D-glucosamine 6-phosphate (R01201, EC 2.7.1.59). Catalysed by N-acetylglucosamine kinase: Nagk (127678849).
  L-Ornithine <=> Putrescine. L-Ornithine <=> Putrescine + CO2 (R00670, EC 4.1.1.17). Catalysed by ornithine decarboxylase: 127680117, Odc1 (127687445).
  Lc3Cer <=> Paragloboside. UDP-D-galactose + Lc3Cer <=> UDP + Paragloboside (R05977, EC 2.4.1.275, 2.4.1.-). Catalysed by beta-1,4-galactosyltransferase 1: B4galt1; beta-1,4-galactosyltransferase 2: B4galt2; beta-1,4-galactosyltransferase 3: B4galt3; beta-1,4-galactosyltransferase 4: B4galt4 (127666152).
  L-Fucose 1-phosphate <=> GDP-L-fucose. GTP + L-Fucose 1-phosphate <=> Diphosphate + GDP-L-fucose (R01951, EC 2.7.7.30). Catalysed by fucose-1-phosphate guanylyltransferase: Fpgt (127682534).
  Hexadecanoic acid <=> Palmitoyl-CoA. ATP + Hexadecanoic acid + CoA <=> AMP + Palmitoyl-CoA + Diphosphate (R01280, EC 6.2.1.3). Catalysed by long-chain-fatty-acid---CoA ligase: Acsl1 (127668401), Acsl4 (127674847), Acsl5 (127685860), Acsl3 (127692602), Acsl6 (127695098); long-chain-fatty-acid---CoA ligase: Acsbg1 (127689056), 127692332, Acsbg2 (127692554).
  Ubiquinone + NADH + H+ => Ubiquinol + NAD+. Ubiquinone + NADH + H+ + 4 H+ <=> Ubiquinol + NAD+ + 4 H+ (R11945, EC 7.1.1.2). Catalysed by NADH dehydrogenase (ubiquinone) Fe-S protein 1: Ndufs1 (127692206); NADH dehydrogenase (ubiquinone) Fe-S protein 2: Ndufs2 (127697008); NADH dehydrogenase (ubiquinone) Fe-S protein 3: Ndufs3 (127685598); NADH dehydrogenase (ubiquinone) Fe-S protein 7: Ndufs7 (127670374); NADH dehydrogenase (ubiquinone) Fe-S protein 8: Ndufs8 (127693297); NADH dehydrogenase (ubiquinone) flavoprotein 1: Ndufv1 (127693152); NADH dehydrogenase (ubiquinone) flavoprotein 2: Ndufv2 (127692884).
  Ubiquinone + Succinate <=> Ubiquinol + Fumarate (R13223, EC 1.3.5.1). Catalysed by succinate dehydrogenase (ubiquinone) flavoprotein subunit: Sdha; succinate dehydrogenase (ubiquinone) iron-sulfur subunit: Sdhb.
  D-Ribose 5-phosphate <=> 5-Phospho-alpha-D-ribose 1-diphosphate. ATP + D-Ribose 5-phosphate <=> AMP + 5-Phospho-alpha-D-ribose 1-diphosphate (R01049, EC 2.7.6.1). Catalysed by ribose-phosphate pyrophosphokinase: Prps2 (127674806), Prps1 (127675312), Prps1l1 (127686693), 127687310.
  (Glc)3 (GlcNAc)2 (Man)9 (PP-Dol)1 + Protein asparagine <=> Dolichyl diphosphate + (Glc)3 (GlcNAc)2 (Man)9 (Asn)1. Protein asparagine + G00008 <=> Dolichyl diphosphate + G00009 (R05976, EC 2.4.99.18). Catalysed by dolichyl-diphosphooligosaccharide---protein glycosyltransferase: Stt3b (127688434), Stt3a (127689246); dolichyl-diphosphooligosaccharide---protein glycosyltransferase subunit 1 (ribophorin I): Rpn1 (127678917); dolichyl-diphosphooligosaccharide---protein glycosyltransferase subunit 2 (ribophorin II): Rpn2 (127686169); dolichyl-diphosphooligosaccharide---protein glycosyltransferase subunit DAD1/OST2: Dad1 (127691572); dolichyl-diphosphooligosaccharide---protein glycosyltransferase subunit DDOST/WBP1: Ddost (127681515).
  ADP + Orthophosphate <=> ATP + H2O. ATP + H2O <=> ADP + Orthophosphate (R00086, EC 3.6.1.15, 3.6.1.5, 3.6.1.-). Catalysed by adenosinetriphosphatase: Entpd2 (127685058); apyrase: Entpd8 (127684075), Entpd1 (127687526), Entpd3 (127689572); nucleoside-triphosphatase: Ntpcr (127671933).
  Malonyl-[acyl-carrier protein] + Hexadecanoyl-[acp] <=> 3-Oxostearoyl-[acp]. Hexadecanoyl-[acp] + Malonyl-[acyl-carrier protein] <=> 3-Oxostearoyl-[acp] + Acyl-carrier protein + CO2 (R07762, EC 2.3.1.179, 2.3.1.199). Catalysed by 3-oxoacyl-[acyl-carrier-protein] synthase II: Oxsm; elongation of very long chain fatty acids protein 6: Elovl6 (127682700).
  Octanoyl-[acp] <=> Octanoic acid. Octanoyl-[acp] + H2O <=> Acyl-carrier protein + Octanoic acid (R08157, EC 3.1.2.21). Catalysed by medium-chain acyl-[acyl-carrier-protein] hydrolase: Olah.
  Decanoyl-[acp] <=> Decanoic acid. Decanoyl-[acp] + H2O <=> Acyl-carrier protein + Decanoic acid (R08158, EC 3.1.2.21). Catalysed by medium-chain acyl-[acyl-carrier-protein] hydrolase: Olah.
  Tetradecanoyl-[acp] <=> Tetradecanoic acid. Tetradecanoyl-[acp] + H2O <=> Acyl-carrier protein + Tetradecanoic acid (R08159, EC 3.1.2.14). Catalysed by fatty acid synthase, animal type: Fasn.
  Hexadecanoyl-[acp] <=> Hexadecanoic acid. Hexadecanoyl-[acp] + H2O <=> Acyl-carrier protein + Hexadecanoic acid (R01706, EC 2.3.1.85). Catalysed by fatty acid synthase, animal type: Fasn.
  Hexadecanoic acid <=> Palmitoyl-CoA. Palmitoyl-CoA + H2O <=> CoA + Hexadecanoic acid (R01274, EC 3.1.2.2, 3.1.2.22). Catalysed by palmitoyl-protein thioesterase: Ppt2 (127670077), Ppt1 (127681220); acyl-coenzyme A thioesterase 7: Acot7 (127681723).
  Palmitoyl-CoA + Retinol <=> CoA + Retinyl palmitate (R02367, EC 2.3.1.76). Catalysed by diacylglycerol O-acyltransferase 1: Dgat1; diacylglycerol O-acyltransferase 2-like protein 4: Awat2 (127675342).
  Retinol <=> Retinal. Retinol + NAD+ <=> Retinal + NADH + H+ (R02124, EC 1.1.1.1, 1.1.1.105). Catalysed by S-(hydroxymethyl)glutathione dehydrogenase / alcohol dehydrogenase: Adh5 (127682638); 17beta-estradiol 17-dehydrogenase / all-trans-retinol dehydrogenase (NAD+) / 3alpha(17beta)-hydroxysteroid dehydrogenase (NAD+): 127670943; alcohol dehydrogenase 1/7: Adh7 (127682076), Adh1c (127682639); alcohol dehydrogenase 6: 127682641; alcohol dehydrogenase 4: Adh4 (127682075); all-trans-retinol dehydrogenase (NAD+): Sdr16c5 (127679803); dehydrogenase/reductase SDR family member 7C: Dhrs7c (127694264).
  Retinal <=> beta-Carotene. beta-Carotene + Oxygen <=> 2 Retinal (R00032, EC 1.13.11.63). Catalysed by beta-carotene 15,15'-dioxygenase: Bco1 (127671683).
  Retinoate <=> all-trans-4-Hydroxyretinoic acid. Retinoate + [Reduced NADPH---hemoprotein reductase] + Oxygen <=> all-trans-4-Hydroxyretinoic acid + [Oxidized NADPH---hemoprotein reductase] + H2O (R08392, EC 1.14.14.1, 1.14.14.-). Catalysed by cytochrome P450 family 1 subfamily A1: 127688993; cytochrome P450 family 1 subfamily A2: 127688996; cytochrome P450 family 2 subfamily B: 127665036, 127673060, 127683018, 127683025, 127683051, 127683058, 127683066, 127683070; cytochrome P450 family 2 subfamily S1: 127673071; cytochrome P450 family 2 subfamily W1: 127672795; cytochrome P450 family 26 subfamily A: 127677346; cytochrome P450 family 26 subfamily B: 127678855; cytochrome P450 family 26 subfamily C: 127685235.
  Retinal <=> Retinoate. Retinal + Oxygen + H2O <=> Retinoate + Hydrogen peroxide (R02125, EC 1.2.3.1). Catalysed by aldehyde oxidase: 127692160, 127692162, 127692638.
  Links Retinol and Retinyl ester. Acyl-CoA + Retinol <=> CoA + Retinyl ester (R02366, EC 2.3.1.76). Catalysed by diacylglycerol O-acyltransferase 1: Dgat1; diacylglycerol O-acyltransferase 2-like protein 4: Awat2.
  Links Retinyl ester and 11-cis-Retinol. Retinyl ester + H2O <=> 11-cis-Retinol + Fatty acid (R08388, EC 3.1.1.64). Catalysed by retinoid isomerohydrolase / lutein isomerase: Rpe65 (127682521).
  11-cis-Retinol <=> 11-cis-Retinyl palmitate. Palmitoyl-CoA + 11-cis-Retinol <=> CoA + 11-cis-Retinyl palmitate (R08381, EC 2.3.1.76). Catalysed by diacylglycerol O-acyltransferase 1: Dgat1.
  11-cis-Retinol <=> 11-cis-Retinyl palmitate. Palmitoylphosphatidylcholine + 11-cis-Retinol <=> 11-cis-Retinyl palmitate + 2-Acyl-sn-glycero-3-phosphocholine (R08389, EC 2.3.1.135). Catalysed by phosphatidylcholine-retinol O-acyltransferase: Lrat (127683226).
  Retinol <=> Retinal. Retinol + NADP+ <=> Retinal + NADPH + H+ (R08379, EC 1.1.1.300, 1.1.1.-). Catalysed by short-chain dehydrogenase/reductase 3: Dhrs3 (127681596); dehydrogenase/reductase SDR family member 4: 127691534; retinol dehydrogenase 8: Rdh8 (127690123); retinol dehydrogenase 10: Rdh10 (127680467); retinol dehydrogenase 11: Rdh11 (127687195); retinol dehydrogenase 12: Rdh12 (127688042); retinol dehydrogenase 13: Rdh13 (127674394).
  Links Retinol and Retinyl ester. Phosphatidylcholine + Retinol <=> 2-Acyl-sn-glycero-3-phosphocholine + Retinyl ester (R08387, EC 2.3.1.135). Catalysed by phosphatidylcholine-retinol O-acyltransferase: Lrat.
  CoA <=> Acyl-carrier protein. CoA + Apo-[acyl-carrier protein] <=> Adenosine 3',5'-bisphosphate + Acyl-carrier protein (R01625, EC 2.7.8.-). Catalysed by 4'-phosphopantetheinyl transferase: Aasdhppt (127689470).
  Pantetheine 4'-phosphate <=> Dephospho-CoA. Dephospho-CoA + H2O <=> Pantetheine 4'-phosphate + AMP (R03036, EC 3.6.1.9). Catalysed by ectonucleotide pyrophosphatase/phosphodiesterase family member 1/3: Enpp3 (127673879), Enpp1 (127673984).
  Acetyl-CoA <=> Malonyl-CoA. Malonyl-CoA <=> Acetyl-CoA + CO2 (R00233, EC 4.1.1.9). Catalysed by malonyl-CoA decarboxylase: Mlycd (127671786).
  Malonyl-CoA <=> Very-long-chain 3-oxoacyl-CoA. Very-long-chain acyl-CoA + Malonyl-CoA <=> Very-long-chain 3-oxoacyl-CoA + CO2 + CoA (R10825, EC 2.3.1.199). Catalysed by elongation of very long chain fatty acids protein 6: Elovl6; elongation of very long chain fatty acids protein 2: Elovl2 (127664518); elongation of very long chain fatty acids protein 5: Elovl5 (127688792); elongation of very long chain fatty acids protein 1: Elovl1 (127681174); elongation of very long chain fatty acids protein 3: Elovl3 (127676379); elongation of very long chain fatty acids protein 4: Elovl4 (127689631); elongation of very long chain fatty acids protein 7: Elovl7 (127667070).
  Acetoacetyl-CoA <=> Acetoacetate. ATP + Acetoacetate + CoA <=> AMP + Diphosphate + Acetoacetyl-CoA (R01357, EC 6.2.1.16). Catalysed by acetoacetyl-CoA synthetase: Aacs (127672763).
  Cholesterol <=> Cholesterol sulfate. Cholesterol + Sulfate <=> Cholesterol sulfate + H2O (R08941, EC 3.1.6.2). Catalysed by steryl-sulfatase: Sts (127673925).
  Cholesterol <=> Cholesterol sulfate. Cholesterol + 3'-Phosphoadenylyl sulfate <=> Cholesterol sulfate + Adenosine 3',5'-bisphosphate (R08977, EC 2.8.2.2). Catalysed by alcohol sulfotransferase: Sult2b1 (127668946).
  3alpha,7alpha-Dihydroxy-5beta-cholestane <=> 3alpha,7alpha,12alpha-Trihydroxy-5beta-cholestane. 3alpha,7alpha-Dihydroxy-5beta-cholestane + [Reduced NADPH---hemoprotein reductase] + Oxygen <=> 3alpha,7alpha,12alpha-Trihydroxy-5beta-cholestane + [Oxidized NADPH---hemoprotein reductase] + H2O (R07204, EC 1.14.14.139). Catalysed by sterol 12-alpha-hydroxylase: 127688364.
  Chenodeoxycholoyl-CoA <=> Chenodeoxycholate. Chenodeoxycholoyl-CoA + AMP + Diphosphate <=> Chenodeoxycholate + CoA + ATP (R08743, EC 6.2.1.7). Catalysed by solute carrier family 27 (fatty acid transporter), member 5: Slc27a5.
  Episterol <=> 5,7,24(28)-Ergostatrienol. Episterol + 2 Ferrocytochrome b5 + Oxygen + 2 H+ <=> 5,7,24(28)-Ergostatrienol + 2 Ferricytochrome b5 + 2 H2O (R07505). Catalysed by Delta7-sterol 5-desaturase: Sc5d.
  24-Methylenecholesterol <=> 24-epi-Campesterol. 24-Methylenecholesterol + NADPH + H+ <=> 24-epi-Campesterol + NADP+ (R11096, EC 1.3.1.-). Catalysed by Delta24-sterol reductase: Dhcr24.
  beta-Alanine <=> beta-Alanyl-L-lysine. ATP + L-Lysine + beta-Alanine <=> ADP + Orthophosphate + beta-Alanyl-L-lysine (R00910, EC 6.3.2.11). Catalysed by carnosine synthase: Carns1 (127692945).
  beta-Alanine <=> Carnosine. ATP + L-Histidine + beta-Alanine <=> ADP + Orthophosphate + Carnosine (R01164, EC 6.3.2.11). Catalysed by carnosine synthase: Carns1.
  Carnosine <=> beta-Alanyl-N(pi)-methyl-L-histidine. S-Adenosyl-L-methionine + Carnosine <=> S-Adenosyl-L-homocysteine + beta-Alanyl-N(pi)-methyl-L-histidine (R02144, EC 2.1.1.22). Catalysed by carnosine N-methyltransferase: Carnmt1 (127689173).
  beta-Alanine <=> Carnosine. Carnosine + H2O <=> beta-Alanine + L-Histidine (R01166, EC 3.4.13.18, 3.4.13.20). Catalysed by beta-Ala-His dipeptidase: Cndp1 (127664059); cytosolic nonspecific dipeptidase: Cndp2 (127663844).
  beta-Alanine + N(pi)-Methyl-L-histidine <=> beta-Alanyl-N(pi)-methyl-L-histidine. ATP + N(pi)-Methyl-L-histidine + beta-Alanine <=> ADP + Orthophosphate + beta-Alanyl-N(pi)-methyl-L-histidine (R03286, EC 6.3.2.11). Catalysed by carnosine synthase: Carns1.
  beta-Alanine + N(pi)-Methyl-L-histidine <=> beta-Alanyl-N(pi)-methyl-L-histidine. beta-Alanyl-N(pi)-methyl-L-histidine + H2O <=> beta-Alanine + N(pi)-Methyl-L-histidine (R03288, EC 3.4.13.20). Catalysed by beta-Ala-His dipeptidase: Cndp1.
  3-Oxopropanoate <=> beta-Alanine. beta-Alanine + 2-Oxoglutarate <=> 3-Oxopropanoate + L-Glutamate (R00908, EC 2.6.1.19). Catalysed by 4-aminobutyrate aminotransferase / (S)-3-amino-2-methylpropionate transaminase: Abat.
  Propanoyl-CoA <=> (S)-Methylmalonyl-CoA. (S)-Methylmalonyl-CoA <=> Propanoyl-CoA + CO2 (R00923, EC 4.1.1.-). Catalysed by ethylmalonyl-CoA/methylmalonyl-CoA decarboxylase: Echdc1 (127673539).
  Methylmalonate <=> (R)-Methylmalonyl-CoA. Methylmalonate + CoA + ATP <=> (R)-Methylmalonyl-CoA + AMP + Diphosphate (R03383, EC 6.2.1.-). Catalysed by malonyl-CoA/methylmalonyl-CoA synthetase: Acsf3 (127671691).
  Propanoyl-CoA <=> 2-Methylacetoacetyl-CoA. Propanoyl-CoA + Acetyl-CoA <=> CoA + 2-Methylacetoacetyl-CoA (R00927, EC 2.3.1.16). Catalysed by acetyl-CoA acyltransferase 2: Acaa2; acetyl-CoA acyltransferase: Hadhb; acetyl-CoA acyltransferase 1: 127688409.
  Propanoyl-CoA <=> Enzyme N6-(S-propyldihydrolipoyl)lysine. Propanoyl-CoA + Enzyme N6-(dihydrolipoyl)lysine <=> CoA + Enzyme N6-(S-propyldihydrolipoyl)lysine (R10998, EC 2.3.1.168). Catalysed by 2-oxoisovalerate dehydrogenase E2 component (dihydrolipoyl transacylase): Dbt.
  2,5-Dichloro-4-oxohex-2-enedioate <=> 2,5-Dichloro-carboxymethylenebut-2-en-4-olide. 2,5-Dichloro-carboxymethylenebut-2-en-4-olide + H2O <=> 2,5-Dichloro-4-oxohex-2-enedioate (R06835, EC 3.1.1.45). Catalysed by carboxymethylenebutenolidase: Cmbl (127666517).
  L-Glutamate <=> L-Glutamine. L-Glutamine + H2O <=> L-Glutamate + Ammonia (R00256, EC 3.5.1.2, 6.3.5.5). Catalysed by glutaminase: Gls2 (127670457), Gls (127692150); carbamoyl-phosphate synthase / aspartate carbamoyltransferase / dihydroorotase: Cad.
  2-Oxoglutaramate <=> 2-Oxoglutarate. 2-Oxoglutaramate + H2O <=> 2-Oxoglutarate + Ammonia (R00269, EC 3.5.1.3). Catalysed by omega-amidase: Nit2 (127665491).
  L-Glutamate <=> (S)-1-Pyrroline-5-carboxylate. (S)-1-Pyrroline-5-carboxylate + NAD+ + 2 H2O <=> L-Glutamate + NADH + H+ (R00707, EC 1.2.1.88). Catalysed by 1-pyrroline-5-carboxylate dehydrogenase: Aldh4a1.
  2-Oxoglutarate <=> L-Glutamate. L-Glutamate + NAD+ + H2O <=> 2-Oxoglutarate + Ammonia + NADH + H+ (R00243, EC 1.4.1.3). Catalysed by glutamate dehydrogenase (NAD(P)+): Glud1.
  Glycine + 2-Oxoglutarate <=> Glyoxylate + L-Glutamate. Glycine + H2O + Oxygen <=> Glyoxylate + Ammonia + Hydrogen peroxide (R00366, EC 1.4.3.3). Catalysed by D-amino-acid oxidase: Dao (127673401).
  Glyoxylate <=> Glycolate. Glycolate + NADP+ <=> Glyoxylate + NADPH + H+ (R00465, EC 1.1.1.79). Catalysed by glyoxylate/hydroxypyruvate reductase: Grhpr.
  Glyoxylate <=> (4R)-4-Hydroxy-2-oxoglutarate. (4R)-4-Hydroxy-2-oxoglutarate <=> Pyruvate + Glyoxylate (R00471, EC 4.1.3.16). Catalysed by 4-hydroxy-2-oxoglutarate aldolase: Hoga1 (127687315).
  (4R)-4-Hydroxy-2-oxoglutarate <=> L-erythro-4-Hydroxyglutamate. L-erythro-4-Hydroxyglutamate + 2-Oxoglutarate <=> (4R)-4-Hydroxy-2-oxoglutarate + L-Glutamate (R05052, EC 2.6.1.1). Catalysed by aspartate aminotransferase, cytoplasmic: Got1l1, Got1; aspartate aminotransferase, mitochondrial: Got2.
  L-erythro-4-Hydroxyglutamate <=> L-1-Pyrroline-3-hydroxy-5-carboxylate. L-1-Pyrroline-3-hydroxy-5-carboxylate + NAD+ + 2 H2O <=> L-erythro-4-Hydroxyglutamate + NADH + H+ (R04444, EC 1.2.1.88). Catalysed by 1-pyrroline-5-carboxylate dehydrogenase: Aldh4a1.
  L-erythro-4-Hydroxyglutamate <=> L-1-Pyrroline-3-hydroxy-5-carboxylate. L-1-Pyrroline-3-hydroxy-5-carboxylate + NADP+ + 2 H2O <=> L-erythro-4-Hydroxyglutamate + NADPH + H+ (R04445, EC 1.2.1.88). Catalysed by 1-pyrroline-5-carboxylate dehydrogenase: Aldh4a1.
  L-erythro-4-Hydroxyglutamate <=> L-4-Hydroxyglutamate semialdehyde. L-erythro-4-Hydroxyglutamate + NADH + H+ <=> L-4-Hydroxyglutamate semialdehyde + NAD+ + H2O (R05051, EC 1.2.1.88). Catalysed by 1-pyrroline-5-carboxylate dehydrogenase: Aldh4a1.
  L-Serine + Glyoxylate <=> Glycine + Hydroxypyruvate. L-Serine + Pyruvate <=> Hydroxypyruvate + L-Alanine (R00585, EC 2.6.1.51). Catalysed by alanine-glyoxylate transaminase / serine-glyoxylate transaminase / serine-pyruvate transaminase: Agxt.
  Pyridoxine <=> Pyridoxine phosphate. ATP + Pyridoxine <=> ADP + Pyridoxine phosphate (R01909, EC 2.7.1.35). Catalysed by pyridoxine kinase: Pdxk (127669458), 127669729.
  Pyridoxine <=> Pyridoxine phosphate. Pyridoxine + Orthophosphate <=> Pyridoxine phosphate + H2O (R01911, EC 3.1.3.74). Catalysed by pyridoxal phosphatase: Pdxp (127667257); pyridoxal phosphate phosphatase PHOSPHO2: Phospho2 (127685433).
  Hydroxypyruvate <=> 2-Hydroxy-3-oxopropanoate (R01394, EC 5.3.1.22). Catalysed by hydroxypyruvate isomerase: Hyi (127681170).
  Glycine <=> L-2-Amino-3-oxobutanoic acid. Acetyl-CoA + Glycine <=> CoA + L-2-Amino-3-oxobutanoic acid (R00371, EC 2.3.1.29). Catalysed by glycine C-acetyltransferase: Gcat (127668015).
  Glycine <=> L-Threonine. L-Threonine <=> Glycine + Acetaldehyde (R00751, EC 4.1.2.48). Catalysed by threonine aldolase: 127694992.
  L-Threonine <=> L-2-Amino-3-oxobutanoic acid. L-Threonine + NAD+ <=> L-2-Amino-3-oxobutanoic acid + NADH + H+ (R01465, EC 1.1.1.103). Catalysed by threonine 3-dehydrogenase: 127690938.
  L-Aspartate <=> N-Acetyl-L-aspartate. Acetyl-CoA + L-Aspartate <=> CoA + N-Acetyl-L-aspartate (R00487, EC 2.3.1.17). Catalysed by aspartate N-acetyltransferase: Aspnat (127696338).
  L-Aspartate <=> N-Acetyl-L-aspartate. N-Acetyl-L-aspartate + H2O <=> Acetate + L-Aspartate (R00488, EC 3.5.1.15). Catalysed by aspartoacylase: Aspa (127695195).
  D-Aspartate <=> Oxaloacetate. D-Aspartate + H2O + Oxygen <=> Oxaloacetate + Ammonia + Hydrogen peroxide (R00359, EC 1.4.3.1). Catalysed by D-aspartate oxidase: Ddo (127669985).
  Acetate <=> Acetyl-CoA. Acetyl-CoA + H2O <=> CoA + Acetate (R00227, EC 3.1.2.1). Catalysed by acetyl-CoA hydrolase: Acot12 (127666998).
  Acetate <=> Acetyl adenylate. ATP + Acetate <=> Diphosphate + Acetyl adenylate (R00316, EC 6.2.1.1). Catalysed by acetyl-CoA synthetase: Acss1, Acss2.
  Acetyl adenylate <=> Acetyl-CoA. Acetyl adenylate + CoA <=> AMP + Acetyl-CoA (R00236, EC 6.2.1.1). Catalysed by acetyl-CoA synthetase: Acss1, Acss2.
  Acetaldehyde <=> Acetate. Acetaldehyde + NAD+ + H2O <=> Acetate + NADH + H+ (R00710, EC 1.2.1.3). Catalysed by aldehyde dehydrogenase (NAD+): Aldh2, Aldh1b1, Aldh3a2; aldehyde dehydrogenase family 9 member A1: Aldh9a1; aldehyde dehydrogenase family 7 member A1: Aldh7a1.
  Acetaldehyde <=> Acetate. Acetaldehyde + NADP+ + H2O <=> Acetate + NADPH + H+ (R00711, EC 1.2.1.5). Catalysed by aldehyde dehydrogenase (NAD(P)+): 127693169, 127693205, Aldh3b1, Aldh3a1.
  Pyruvate <=> (R)-Lactate. (R)-Lactate + 2 Ferricytochrome c <=> Pyruvate + 2 Ferrocytochrome c + 2 H+ (R00197, EC 1.1.2.4). Catalysed by D-lactate dehydrogenase (cytochrome): Ldhd (127672137).
  Acetyl phosphate <=> Acetate. Acetyl phosphate + H2O <=> Acetate + Orthophosphate (R00317, EC 3.6.1.7). Catalysed by acylphosphatase: Acyp1 (127687110), Acyp2 (127696461).
  Pyruvate <=> Acetyl-CoA. Pyruvate + CoA + NAD+ <=> Acetyl-CoA + CO2 + NADH + H+ (R00209, EC 1.2.1.104). Catalysed by pyruvate dehydrogenase E1 component subunit alpha: Pdha1 (127674921), Pdha2 (127682069), 127688666; pyruvate dehydrogenase E1 component subunit beta: Pdhb (127690665); dihydrolipoyl dehydrogenase: Dld; pyruvate dehydrogenase E2 component (dihydrolipoyllysine-residue acetyltransferase): Dlat (127689094).
  Pyruvate <=> (S)-Lactate. (S)-Lactate + NAD+ <=> Pyruvate + NADH + H+ (R00703, EC 1.1.1.27). Catalysed by L-lactate dehydrogenase: Ldha (127668659), 127668663, 127668673, 127673948, Ldhb (127679386).
  Pyruvate <=> L-Cysteine. L-Cysteine + H2O <=> Hydrogen sulfide + Pyruvate + Ammonia (R00782, EC 4.4.1.1, 4.4.1.13). Catalysed by kynurenine---oxoglutarate transaminase / cysteine-S-conjugate beta-lyase / glutamine---phenylpyruvate transaminase: Kyat3, Kyat1; cystathionine gamma-lyase: Cth.
  L-Cystine <=> Thiocysteine. L-Cystine + H2O <=> Pyruvate + Ammonia + Thiocysteine (R02408, EC 4.4.1.1, 4.4.1.13). Catalysed by kynurenine---oxoglutarate transaminase / cysteine-S-conjugate beta-lyase / glutamine---phenylpyruvate transaminase: Kyat3, Kyat1; cystathionine gamma-lyase: Cth.
  L-Cysteate <=> 3-Sulfopyruvate. L-Cysteate + 2-Oxoglutarate <=> 3-Sulfopyruvate + L-Glutamate (R02433, EC 2.6.1.1). Catalysed by aspartate aminotransferase, cytoplasmic: Got1l1, Got1; aspartate aminotransferase, mitochondrial: Got2.
  Pyruvate <=> Mercaptopyruvate. Mercaptopyruvate + Thioredoxin <=> Hydrogen sulfide + Pyruvate + Thioredoxin disulfide (R03105, EC 2.8.1.2). Catalysed by thiosulfate/3-mercaptopyruvate sulfurtransferase: Mpst (127667628), Tst (127667630).
  Mercaptopyruvate <=> L-Cysteine. L-Cysteine + 2-Oxoglutarate <=> Mercaptopyruvate + L-Glutamate (R00895, EC 2.6.1.3). Catalysed by cysteine transaminase: Cisd1 (127669861).
  3-Sulfinylpyruvate <=> 3-Sulfino-L-alanine. 3-Sulfino-L-alanine + 2-Oxoglutarate <=> 3-Sulfinylpyruvate + L-Glutamate (R02619, EC 2.6.1.1). Catalysed by aspartate aminotransferase, cytoplasmic: Got1l1, Got1; aspartate aminotransferase, mitochondrial: Got2.
  3-Sulfino-L-alanine <=> L-Cysteine. L-Cysteine + Oxygen <=> 3-Sulfino-L-alanine (R00893, EC 1.13.11.20). Catalysed by cysteine dioxygenase: Cdo1 (127663968).
  L-Cysteine + [Enzyme]-cysteine <=> [Enzyme]-S-sulfanylcysteine. [Enzyme]-cysteine + L-Cysteine <=> [Enzyme]-S-sulfanylcysteine + L-Alanine (R07460, EC 2.8.1.7). Catalysed by cysteine desulfurase: Nfs1 (127686145).
  3-Sulfino-L-alanine <=> Hypotaurine. 3-Sulfino-L-alanine <=> Hypotaurine + CO2 (R02466, EC 4.1.1.15). Catalysed by glutamate decarboxylase: Gad2, Gad1.
  Taurine <=> L-Cysteate. L-Cysteate <=> Taurine + CO2 (R01682, EC 4.1.1.15). Catalysed by glutamate decarboxylase: Gad2, Gad1.
  Mercaptopyruvate <=> L-Cysteine. L-Cysteine + 2-Oxoglutarate <=> Mercaptopyruvate + Glutamate (R00896, EC 2.6.1.1). Catalysed by aspartate aminotransferase, cytoplasmic: Got1l1, Got1; aspartate aminotransferase, mitochondrial: Got2.
  Phosphoenolpyruvate <=> Pyruvate. Nucleoside triphosphate + Pyruvate <=> NDP + Phosphoenolpyruvate (R02320, EC 2.7.1.40). Catalysed by pyruvate kinase: Pkm; pyruvate kinase isozymes R/L: Pklr.
  Oxaloacetate <=> L-Aspartate. L-Aspartate + H2O + Oxygen <=> Oxaloacetate + Ammonia + Hydrogen peroxide (R00357, EC 1.4.3.2). Catalysed by L-amino-acid oxidase: Il4i1, 127693934.
  2-Oxoglutarate <=> Succinyl-CoA. 2-Oxoglutarate + CoA + NAD+ <=> Succinyl-CoA + CO2 + NADH + H+ (R08549, EC 1.2.1.105). Catalysed by 2-oxoglutarate dehydrogenase E1 component: Ogdhl, Ogdh; dihydrolipoyl dehydrogenase: Dld; 2-oxoglutarate dehydrogenase E2 component (dihydrolipoamide succinyltransferase): Dlst.
  D-Glutamate <=> D-Glutamine. D-Glutamine + H2O <=> D-Glutamate + Ammonia (R01579, EC 3.5.1.2). Catalysed by glutaminase: Gls2, Gls.
  D-Glutamate <=> 5-Oxo-D-proline. D-Glutamate <=> 5-Oxo-D-proline + H2O (R01583, EC 4.2.1.48). Catalysed by D-glutamate cyclase: Dglucy (127687030).
  trans,trans-Farnesyl diphosphate <=> Squalene. 2 trans,trans-Farnesyl diphosphate + NADPH + H+ <=> Squalene + 2 Diphosphate + NADP+ (R06223, EC 2.5.1.21). Catalysed by farnesyl-diphosphate farnesyltransferase: Fdft1.
  Lanosterol <=> 4,4-Dimethyl-5alpha-cholesta-8,14,24-trien-3beta-ol. Lanosterol + 6 Reduced ferredoxin + 6 H+ + 3 Oxygen <=> 4,4-Dimethyl-5alpha-cholesta-8,14,24-trien-3beta-ol + Formate + 6 Oxidized ferredoxin + 4 H2O (R12323, EC 1.14.15.36). Catalysed by sterol 14alpha-demethylase: 127678315.
  Zymosterol <=> 5alpha-Cholesta-7,24-dien-3beta-ol (R04804, EC 5.3.3.5). Catalysed by cholestenol Delta-isomerase: Ebp.
  Desmosterol <=> Cholesterol. Cholesterol + NADP+ <=> Desmosterol + H+ + NADPH (R01457, EC 1.3.1.72). Catalysed by Delta24-sterol reductase: Dhcr24.
  7-Dehydrodesmosterol <=> 7-Dehydrocholesterol. 7-Dehydrodesmosterol + NADPH + H+ <=> 7-Dehydrocholesterol + NADP+ (R07507, EC 1.3.1.72). Catalysed by Delta24-sterol reductase: Dhcr24.
  Lathosterol <=> 5alpha-Cholesta-7,24-dien-3beta-ol. Lathosterol + NADP+ <=> 5alpha-Cholesta-7,24-dien-3beta-ol + NADPH + H+ (R05703, EC 1.3.1.72). Catalysed by Delta24-sterol reductase: Dhcr24.
  2-Methylpropanoyl-CoA <=> 2-Methylprop-2-enoyl-CoA. 2-Methylpropanoyl-CoA + Acceptor <=> 2-Methylprop-2-enoyl-CoA + Reduced acceptor (R02661, EC 1.3.8.1, 1.3.8.5, 1.3.8.7, 1.3.99.-). Catalysed by butyryl-CoA dehydrogenase: Acads; acyl-CoA dehydrogenase: Acadm; short-chain 2-methylacyl-CoA dehydrogenase: Acadsb; isobutyryl-CoA dehydrogenase: Acad8 (127689288).
  2-Methylprop-2-enoyl-CoA <=> (S)-3-Hydroxyisobutyryl-CoA. 2-Methylprop-2-enoyl-CoA + H2O <=> (S)-3-Hydroxyisobutyryl-CoA (R04224, EC 4.2.1.17). Catalysed by enoyl-CoA hydratase: Echs1; enoyl-CoA hydratase / 3-hydroxyacyl-CoA dehydrogenase / 3,2-trans-enoyl-CoA isomerase: Ehhadh; enoyl-CoA hydratase / long-chain 3-hydroxyacyl-CoA dehydrogenase: Hadha.
  (S)-3-Hydroxyisobutyryl-CoA <=> (S)-3-Hydroxyisobutyrate. (S)-3-Hydroxyisobutyryl-CoA + H2O <=> CoA + (S)-3-Hydroxyisobutyrate (R05064, EC 3.1.2.4). Catalysed by 3-hydroxyisobutyryl-CoA hydrolase: Hibch.
  (S)-3-Hydroxyisobutyrate <=> (S)-Methylmalonate semialdehyde. (S)-3-Hydroxyisobutyrate + NAD+ <=> (S)-Methylmalonate semialdehyde + NADH + H+ (R05066, EC 1.1.1.31). Catalysed by 3-hydroxyisobutyrate dehydrogenase: Hibadh (127678632).
  (S)-Methylmalonate semialdehyde <=> Propanoyl-CoA. (S)-Methylmalonate semialdehyde + CoA + NAD+ <=> Propanoyl-CoA + CO2 + NADH + H+ (R00935, EC 1.2.1.27). Catalysed by malonate-semialdehyde dehydrogenase (acetylating) / methylmalonate-semialdehyde dehydrogenase: Aldh6a1.
  (S)-Methylmalonate semialdehyde <=> Methylmalonate. (S)-Methylmalonate semialdehyde + NAD+ + H2O <=> Methylmalonate + NADH + H+ (R03869, EC 1.2.1.3). Catalysed by aldehyde dehydrogenase (NAD+): Aldh2, Aldh1b1, Aldh3a2; aldehyde dehydrogenase family 9 member A1: Aldh9a1; aldehyde dehydrogenase family 7 member A1: Aldh7a1.
  (S)-Methylmalonate semialdehyde <=> Methylmalonate. Methylmalonate + Hydrogen peroxide <=> (S)-Methylmalonate semialdehyde + Oxygen + H2O (R03871, EC 1.2.3.1). Catalysed by aldehyde oxidase: 127692160, 127692162, 127692638.
  (S)-Methylmalonate semialdehyde <=> L-3-Aminoisobutanoate. L-3-Aminoisobutanoate + 2-Oxoglutarate <=> (S)-Methylmalonate semialdehyde + L-Glutamate (R04188, EC 2.6.1.22). Catalysed by 4-aminobutyrate aminotransferase / (S)-3-amino-2-methylpropionate transaminase: Abat.
  2-Methylpropanoyl-CoA <=> [Dihydrolipoyllysine-residue (2-methylpropanoyl)transferase] S-(2-methylpropanoyl)dihydrolipoyllysine. 2-Methylpropanoyl-CoA + Enzyme N6-(dihydrolipoyl)lysine <=> CoA + [Dihydrolipoyllysine-residue (2-methylpropanoyl)transferase] S-(2-methylpropanoyl)dihydrolipoyllysine (R02662, EC 2.3.1.168). Catalysed by 2-oxoisovalerate dehydrogenase E2 component (dihydrolipoyl transacylase): Dbt.
  (9Z,12Z,15Z)-Octadecatrienoic acid <=> Phosphatidylcholine. Phosphatidylcholine + H2O <=> 1-Acyl-sn-glycero-3-phosphocholine + (9Z,12Z,15Z)-Octadecatrienoic acid (R07859, EC 3.1.1.4). Catalysed by secretory phospholipase A2: Pla2g12b (127669598), Pla2g1b (127673049), Pla2g2c (127680149), Pla2g5 (127680151), Pla2g2e (127680152), Pla2g2f (127681520), Pla2g2d (127681521), Pla2g2a (127681523), Pla2g12a (127682697), 127694514, Pla2g3 (127696622); phospholipase B1, membrane-associated: 127687568; cytosolic phospholipase A2: Pla2g4e (127684557), Pla2g4d (127684559), Pla2g4f (127684560), Pla2g4b (127685773), Pla2g4a (127697488); calcium-independent phospholipase A2: Pla2g6 (127667644); HRAS-like suppressor 3: Plaat3 (127691146).
  Phosphatidylcholine <=> Phosphatidate. Phosphatidylcholine + H2O <=> Phosphatidate + Choline (R01310, EC 3.1.4.4). Catalysed by phospholipase D1/2: Pld1 (127683458), Pld2 (127694251); phospholipase D3/4: Pld3 (127672782), Pld4 (127686898).
  Phosphatidylcholine <=> Phosphatidylserine. Phosphatidylcholine + L-Serine <=> Phosphatidylserine + Choline (R07377). Catalysed by phosphatidylserine synthase 1: Ptdss1 (127667515).
  (9Z,12Z,15Z)-Octadecatrienoic acid <=> Phosphatidylcholine. Phosphatidylcholine + H2O <=> 2-Acyl-sn-glycero-3-phosphocholine + (9Z,12Z,15Z)-Octadecatrienoic acid (R07860, EC 3.1.1.32). Catalysed by HRAS-like suppressor 3: Plaat3.
  Phenylpyruvate <=> 2-Hydroxyphenylacetate. Phenylpyruvate + Oxygen <=> 2-Hydroxyphenylacetate + CO2 (R01372, EC 1.13.11.27). Catalysed by 4-hydroxyphenylpyruvate dioxygenase: Hpd.

This pathway is Metabolic pathways - Apodemus sylvaticus (European woodmouse).
KEGG pathway asyl01100
